A KEGG organism pathway
Organism: Breoghania sp. L-A4 (Prokaryotes > Bacteria > Alphaproteobacteria > Breoghania) (part 6 of 8)
Derived from the reference map by orthology, which does not show that the pathway is active here.

## Further reactions
- L-Ornithine <=> Putrescine. L-Ornithine <=> Putrescine + CO2 (R00670, EC 4.1.1.17). Catalysed by ornithine decarboxylase: D1F64_14635, D1F64_16695, D1F64_18830.
- Methanol <=> Formaldehyde. Methanol + 2 Ferricytochrome cL <=> Formaldehyde + 2 Ferrocytochrome cL + 2 H+ (R01146, EC 1.1.2.10). Catalysed by lanthanide-dependent methanol dehydrogenase: D1F64_06495.
- D-Glucose 1-phosphate <=> D-Glucose 6-phosphate (R08639, EC 5.4.2.2). Catalysed by phosphomannomutase / phosphoglucomutase: D1F64_01020.
- GDP-4-dehydro-6-deoxy-D-mannose <=> GDP-L-fucose. GDP-L-fucose + NADP+ <=> GDP-4-dehydro-6-deoxy-D-mannose + NADPH + H+ (R05692, EC 1.1.1.271). Catalysed by GDP-L-fucose synthase: D1F64_11950.
- UDP-glucuronate <=> UDP-D-galacturonate (R01385, EC 5.1.3.6). Catalysed by UDP-glucuronate 4-epimerase: D1F64_11515.
- Hexadecanoic acid <=> Palmitoyl-CoA. ATP + Hexadecanoic acid + CoA <=> AMP + Palmitoyl-CoA + Diphosphate (R01280, EC 6.2.1.3). Catalysed by long-chain-fatty-acid---CoA ligase: D1F64_16055, D1F64_20085.
- Ubiquinone + NADH + H+ => Ubiquinol + NAD+. Ubiquinone + NADH + H+ + 4 H+ <=> Ubiquinol + NAD+ + 4 H+ (R11945, EC 7.1.1.2). Catalysed by NADH-quinone oxidoreductase subunit A: D1F64_10355; NADH-quinone oxidoreductase subunit B: D1F64_10360; NADH-quinone oxidoreductase subunit C: D1F64_10365; NADH-quinone oxidoreductase subunit F: nuoF (D1F64_10380); NADH-quinone oxidoreductase subunit G: D1F64_10395; NADH-quinone oxidoreductase subunit H: nuoH (D1F64_10400); NADH-quinone oxidoreductase subunit I: nuoI (D1F64_10410); NADH-quinone oxidoreductase subunit J: D1F64_10415; NADH-quinone oxidoreductase subunit K: nuoK (D1F64_10420); NADH-quinone oxidoreductase subunit L: D1F64_10425; NADH-quinone oxidoreductase subunit M: D1F64_10430; NADH-quinone oxidoreductase subunit N: nuoN (D1F64_10435).
- D-Ribose 5-phosphate <=> 5-Phospho-alpha-D-ribose 1-diphosphate. ATP + D-Ribose 5-phosphate <=> AMP + 5-Phospho-alpha-D-ribose 1-diphosphate (R01049, EC 2.7.6.1). Catalysed by ribose-phosphate pyrophosphokinase: D1F64_17350.
- Thiosulfate <=> Sulfate. Thiosulfate + 5 H2O + 8 Ferricytochrome c <=> 2 Sulfate + 8 Ferrocytochrome c + 10 H+ (R10151). Catalysed by L-cysteine S-thiosulfotransferase: soxA (D1F64_10955); L-cysteine S-thiosulfotransferase: soxX (D1F64_10940); S-sulfosulfanyl-L-cysteine sulfohydrolase: soxB (D1F64_10960); sulfane dehydrogenase subunit SoxC: soxC (D1F64_10965); sulfur-oxidizing protein SoxY: D1F64_06475, soxY (D1F64_10945), D1F64_16230; sulfur-oxidizing protein SoxZ: soxZ (D1F64_10950); S-disulfanyl-L-cysteine oxidoreductase SoxD: D1F64_10970.
- Hydrogen sulfide <=> Sulfur. Hydrogen sulfide + 2 Ferricytochrome c <=> Sulfur + 2 Ferrocytochrome c + 2 H+ (R09499, EC 1.8.2.3). Catalysed by sulfide dehydrogenase [flavocytochrome c] flavoprotein chain: D1F64_10980.
- 2-Oxoadipate <=> Glutaryl-CoA. 2-Oxoadipate + CoA + NAD+ <=> Glutaryl-CoA + CO2 + NADH + H+ (R01933, EC 1.2.1.-). Catalysed by dihydrolipoyl dehydrogenase: D1F64_01900; 2-oxoglutarate dehydrogenase E2 component (dihydrolipoamide succinyltransferase): D1F64_01890.
- 3-Dehydroshikimate <=> 3,4-Dihydroxybenzoate. 3-Dehydroshikimate <=> 3,4-Dihydroxybenzoate + H2O (R01627, EC 4.2.1.118). Catalysed by 3-dehydroshikimate dehydratase: D1F64_12905.
- 6-Deoxy-6-sulfo-D-fructose <=> 6-Deoxy-6-sulfo-D-fructose 1-phosphate. ATP + 6-Deoxy-6-sulfo-D-fructose <=> ADP + 6-Deoxy-6-sulfo-D-fructose 1-phosphate (R10970, EC 2.7.1.184). Catalysed by sulfofructose kinase: D1F64_11975.
- Malonyl-[acyl-carrier protein] + Hexadecanoyl-[acp] <=> 3-Oxostearoyl-[acp]. Hexadecanoyl-[acp] + Malonyl-[acyl-carrier protein] <=> 3-Oxostearoyl-[acp] + Acyl-carrier protein + CO2 (R07762, EC 2.3.1.179). Catalysed by 3-oxoacyl-[acyl-carrier-protein] synthase II: fabF.
- 3-Oxostearoyl-[acp] <=> (3R)-3-Hydroxyoctadecanoyl-[acyl-carrier protein]. 3-Oxostearoyl-[acp] + NADPH + H+ <=> (3R)-3-Hydroxyoctadecanoyl-[acyl-carrier protein] + NADP+ (R07763, EC 1.1.1.100). Catalysed by 3-oxoacyl-[acyl-carrier protein] reductase: D1F64_03680, D1F64_07145, fabG, D1F64_18050.
- (3R)-3-Hydroxyoctadecanoyl-[acyl-carrier protein] <=> (2E)-Octadecenoyl-[acp]. (3R)-3-Hydroxyoctadecanoyl-[acyl-carrier protein] <=> (2E)-Octadecenoyl-[acp] + H2O (R07764, EC 2.3.1.-, 4.2.1.-). Catalysed by 3-hydroxyacyl-[acyl-carrier-protein] dehydratase: fabZ.
- (2E)-Octadecenoyl-[acp] <=> Octadecanoyl-[acyl-carrier protein]. (2E)-Octadecenoyl-[acp] + NADH + H+ <=> Octadecanoyl-[acyl-carrier protein] + NAD+ (R07765, EC 1.3.1.9). Catalysed by enoyl-[acyl-carrier protein] reductase I: fabI.
- Retinol <=> Retinal. Retinol + NAD+ <=> Retinal + NADH + H+ (R02124, EC 1.1.1.1). Catalysed by S-(hydroxymethyl)glutathione dehydrogenase / alcohol dehydrogenase: D1F64_06435; alcohol dehydrogenase, propanol-preferring: D1F64_11700, D1F64_16720.
- CoA <=> Acyl-carrier protein. CoA + Apo-[acyl-carrier protein] <=> Adenosine 3',5'-bisphosphate + Acyl-carrier protein (R01625, EC 2.7.8.7, 2.7.8.-). Catalysed by holo-[acyl-carrier protein] synthase: D1F64_09445; 4'-phosphopantetheinyl transferase: D1F64_12940.
- Pantetheine 4'-phosphate <=> Dephospho-CoA. Dephospho-CoA + H2O <=> Pantetheine 4'-phosphate + AMP (R03036, EC 3.6.1.9). Catalysed by nucleoside triphosphate diphosphatase: D1F64_12075.
- Acetyl-CoA <=> Malonyl-CoA. Malonyl-CoA <=> Acetyl-CoA + CO2 (R00233, EC 4.1.1.9). Catalysed by malonyl-CoA decarboxylase: D1F64_03795.
- Acetoacetyl-CoA <=> Acetoacetate. ATP + Acetoacetate + CoA <=> AMP + Diphosphate + Acetoacetyl-CoA (R01357, EC 6.2.1.16). Catalysed by acetoacetyl-CoA synthetase: D1F64_03955.
- Acetoacetyl-CoA <=> (S)-3-Hydroxybutanoyl-CoA. (S)-3-Hydroxybutanoyl-CoA + NADP+ <=> Acetoacetyl-CoA + NADPH + H+ (R01976, EC 1.1.1.157). Catalysed by 3-hydroxybutyryl-CoA dehydrogenase: D1F64_00055, D1F64_21875.
- (S)-3-Hydroxybutanoyl-CoA <=> (R)-3-Hydroxybutanoyl-CoA (R03276, EC 5.1.2.3). Catalysed by 3-hydroxyacyl-CoA dehydrogenase / enoyl-CoA hydratase / 3-hydroxybutyryl-CoA epimerase: D1F64_05870.
- (R)-3-Hydroxybutanoyl-CoA <=> Poly-beta-hydroxybutyrate. n (R)-3-Hydroxybutanoyl-CoA <=> Poly-beta-hydroxybutyrate + n CoA (R04254, EC 2.3.1.304). Catalysed by poly[(R)-3-hydroxyalkanoate] polymerase subunit PhaC: D1F64_21010.
- Poly-beta-hydroxybutyrate <=> (R)-3-((R)-3-Hydroxybutanoyloxy)butanoate. Poly-beta-hydroxybutyrate + H2O <=> Poly[(R)-3-hydroxybutanoate]x + (R)-3-((R)-3-Hydroxybutanoyloxy)butanoate (R05118, EC 3.1.1.75). Catalysed by poly(3-hydroxybutyrate) depolymerase: phaZ (D1F64_00620).
- Episterol <=> 5,7,24(28)-Ergostatrienol. Episterol + 2 Ferrocytochrome b5 + Oxygen + 2 H+ <=> 5,7,24(28)-Ergostatrienol + 2 Ferricytochrome b5 + 2 H2O (R07505). Catalysed by Delta7-sterol 5-desaturase: D1F64_14590.
- 3-Oxopropanoate <=> beta-Alanine. L-Alanine + 3-Oxopropanoate <=> Pyruvate + beta-Alanine (R00907, EC 2.6.1.18). Catalysed by beta-alanine--pyruvate transaminase: D1F64_19115.
- Methylmalonate <=> (R)-Methylmalonyl-CoA. Methylmalonate + CoA + ATP <=> (R)-Methylmalonyl-CoA + AMP + Diphosphate (R03383, EC 6.2.1.-). Catalysed by malonyl-CoA/methylmalonyl-CoA synthetase: D1F64_03790.
- Propanoyl-CoA <=> 2-Methylacetoacetyl-CoA. Propanoyl-CoA + Acetyl-CoA <=> CoA + 2-Methylacetoacetyl-CoA (R00927, EC 2.3.1.16). Catalysed by acetyl-CoA acyltransferase: D1F64_17950.
- L-Glutamate <=> L-Glutamine. L-Glutamine + H2O <=> L-Glutamate + Ammonia (R00256, EC 3.5.1.2, 6.3.5.5). Catalysed by glutaminase: D1F64_19150; carbamoyl-phosphate synthase large subunit: D1F64_21245; phosphoribosylformylglycinamidine synthase subunit PurQ / glutaminase: purQ.
- L-Glutamate <=> D-Glutamate (R00260, EC 5.1.1.3). Catalysed by glutamate racemase: D1F64_15570.
- 2-Oxoglutarate <=> L-Glutamate. 2 L-Glutamate + NADP+ <=> L-Glutamine + 2-Oxoglutarate + NADPH + H+ (R00114, EC 1.4.1.13). Catalysed by glutamate synthase (NADPH) large chain: D1F64_19975.
- L-Glutamate <=> (S)-1-Pyrroline-5-carboxylate. (S)-1-Pyrroline-5-carboxylate + NAD+ + 2 H2O <=> L-Glutamate + NADH + H+ (R00707, EC 1.2.1.88). Catalysed by RHH-type transcriptional regulator, proline utilization regulon repressor / proline dehydrogenase / delta 1-pyrroline-5-carboxylate dehydrogenase: putA.
- Glyoxylate <=> Glycolate. Glycolate + NADP+ <=> Glyoxylate + NADPH + H+ (R00465, EC 1.1.1.79). Catalysed by glyoxylate/hydroxypyruvate reductase: D1F64_18635.
- (4R)-4-Hydroxy-2-oxoglutarate <=> L-erythro-4-Hydroxyglutamate. L-erythro-4-Hydroxyglutamate + 2-Oxoglutarate <=> (4R)-4-Hydroxy-2-oxoglutarate + L-Glutamate (R05052, EC 2.6.1.1). Catalysed by aspartate aminotransferase: D1F64_21180.
- L-erythro-4-Hydroxyglutamate <=> L-1-Pyrroline-3-hydroxy-5-carboxylate. L-1-Pyrroline-3-hydroxy-5-carboxylate + NAD+ + 2 H2O <=> L-erythro-4-Hydroxyglutamate + NADH + H+ (R04444, EC 1.2.1.88). Catalysed by RHH-type transcriptional regulator, proline utilization regulon repressor / proline dehydrogenase / delta 1-pyrroline-5-carboxylate dehydrogenase: putA.
- L-erythro-4-Hydroxyglutamate <=> L-1-Pyrroline-3-hydroxy-5-carboxylate. L-1-Pyrroline-3-hydroxy-5-carboxylate + NADP+ + 2 H2O <=> L-erythro-4-Hydroxyglutamate + NADPH + H+ (R04445, EC 1.2.1.88). Catalysed by RHH-type transcriptional regulator, proline utilization regulon repressor / proline dehydrogenase / delta 1-pyrroline-5-carboxylate dehydrogenase: putA.
- L-erythro-4-Hydroxyglutamate <=> L-4-Hydroxyglutamate semialdehyde. L-erythro-4-Hydroxyglutamate + NADH + H+ <=> L-4-Hydroxyglutamate semialdehyde + NAD+ + H2O (R05051, EC 1.2.1.88). Catalysed by RHH-type transcriptional regulator, proline utilization regulon repressor / proline dehydrogenase / delta 1-pyrroline-5-carboxylate dehydrogenase: putA.
- (4R)-4-Hydroxy-2-oxoglutarate <=> L-erythro-4-Hydroxyglutamate. D-Aspartate + (4R)-4-Hydroxy-2-oxoglutarate <=> Oxaloacetate + L-erythro-4-Hydroxyglutamate (R05053, EC 2.6.1.21). Catalysed by D-alanine transaminase: D1F64_12835.
- Glyoxylate <=> Glycolate. Glycolate + Acceptor <=> Glyoxylate + Reduced acceptor (R00476, EC 1.1.99.14). Catalysed by glycolate dehydrogenase FAD-linked subunit: D1F64_04245; glycolate dehydrogenase FAD-binding subunit: glcE; glycolate dehydrogenase iron-sulfur subunit: D1F64_04255.
- L-Serine + Glyoxylate <=> Glycine + Hydroxypyruvate. L-Serine + Pyruvate <=> Hydroxypyruvate + L-Alanine (R00585, EC 2.6.1.51). Catalysed by alanine-glyoxylate transaminase / serine-glyoxylate transaminase / serine-pyruvate transaminase: D1F64_09825, D1F64_17090, D1F64_20230.
- Pyridoxine <=> Pyridoxine phosphate. ATP + Pyridoxine <=> ADP + Pyridoxine phosphate (R01909, EC 2.7.1.35). Catalysed by pyridoxine kinase: D1F64_22650.
- Glycine <=> L-Threonine. L-Threonine <=> Glycine + Acetaldehyde (R00751, EC 4.1.2.48). Catalysed by threonine aldolase: D1F64_19950.
- Acetate <=> Acetyl adenylate. ATP + Acetate <=> Diphosphate + Acetyl adenylate (R00316, EC 6.2.1.1). Catalysed by acetyl-CoA synthetase: acs, D1F64_18960, D1F64_22800.
- Acetyl adenylate <=> Acetyl-CoA. Acetyl adenylate + CoA <=> AMP + Acetyl-CoA (R00236, EC 6.2.1.1). Catalysed by acetyl-CoA synthetase: acs, D1F64_18960, D1F64_22800.
- Acetaldehyde <=> Acetate. Acetaldehyde + NADP+ + H2O <=> Acetate + NADPH + H+ (R00711, EC 1.2.1.-). Catalysed by aldehyde dehydrogenase: D1F64_16815.
- Methylphosphonate <=> alpha-D-Ribose 1-methylphosphonate 5-triphosphate. ATP + Methylphosphonate <=> alpha-D-Ribose 1-methylphosphonate 5-triphosphate + Adenine (R10185, EC 2.7.8.37). Catalysed by alpha-D-ribose 1-methylphosphonate 5-triphosphate synthase subunit PhnL: phnL (D1F64_02665); alpha-D-ribose 1-methylphosphonate 5-triphosphate synthase subunit PhnI: D1F64_02680; alpha-D-ribose 1-methylphosphonate 5-triphosphate synthase subunit PhnH: phnH (D1F64_02685); alpha-D-ribose 1-methylphosphonate 5-triphosphate synthase subunit PhnG: phnG (D1F64_02690).
- alpha-D-Ribose 1-methylphosphonate 5-triphosphate <=> alpha-D-Ribose 1-methylphosphonate 5-phosphate. alpha-D-Ribose 1-methylphosphonate 5-triphosphate + H2O <=> alpha-D-Ribose 1-methylphosphonate 5-phosphate + Diphosphate (R10186, EC 3.6.1.63). Catalysed by alpha-D-ribose 1-methylphosphonate 5-triphosphate diphosphatase: D1F64_02635.
- alpha-D-Ribose 1-methylphosphonate 5-phosphate <=> alpha-D-Ribose 1,2-cyclic phosphate 5-phosphate. alpha-D-Ribose 1-methylphosphonate 5-phosphate + S-Adenosyl-L-methionine + Reduced acceptor <=> alpha-D-Ribose 1,2-cyclic phosphate 5-phosphate + Methane + L-Methionine + 5'-Deoxyadenosine + Acceptor (R10204, EC 4.7.1.1). Catalysed by alpha-D-ribose 1-methylphosphonate 5-phosphate C-P lyase: D1F64_02675.
- alpha-D-Ribose 1,2-cyclic phosphate 5-phosphate <=> D-Ribose 1,5-bisphosphate. alpha-D-Ribose 1,2-cyclic phosphate 5-phosphate + H2O <=> D-Ribose 1,5-bisphosphate (R10205, EC 3.1.4.55). Catalysed by phosphoribosyl 1,2-cyclic phosphate phosphodiesterase: D1F64_12110.
- D-Ribose 1,5-bisphosphate <=> 5-Phospho-alpha-D-ribose 1-diphosphate. D-Ribose 1,5-bisphosphate + ATP <=> 5-Phospho-alpha-D-ribose 1-diphosphate + ADP (R06836, EC 2.7.4.23). Catalysed by ribose 1,5-bisphosphokinase: phnN (D1F64_02630).
- Pyruvate <=> (R)-Lactate. (R)-Lactate + 2 Ferricytochrome c <=> Pyruvate + 2 Ferrocytochrome c + 2 H+ (R00197, EC 1.1.2.4). Catalysed by D-lactate dehydrogenase (cytochrome): D1F64_16380.
- Acetyl phosphate <=> Acetate. Acetyl phosphate + H2O <=> Acetate + Orthophosphate (R00317, EC 3.6.1.7). Catalysed by acylphosphatase: D1F64_13320.
- Pyruvate <=> Acetyl-CoA. Pyruvate + CoA + NAD+ <=> Acetyl-CoA + CO2 + NADH + H+ (R00209, EC 1.2.1.104). Catalysed by pyruvate dehydrogenase E1 component subunit alpha: pdhA (D1F64_11040); pyruvate dehydrogenase E1 component subunit beta: D1F64_11045; dihydrolipoyl dehydrogenase: D1F64_01900; pyruvate dehydrogenase E2 component (dihydrolipoyllysine-residue acetyltransferase): D1F64_10205, D1F64_11050.
- Pyruvate <=> L-Cysteine. L-Cysteine + H2O <=> Hydrogen sulfide + Pyruvate + Ammonia (R00782, EC 4.4.1.13). Catalysed by cysteine-S-conjugate beta-lyase: metC.
- L-Cystine <=> Thiocysteine. L-Cystine + H2O <=> Pyruvate + Ammonia + Thiocysteine (R02408, EC 4.4.1.13). Catalysed by cysteine-S-conjugate beta-lyase: metC.
- L-Cysteate <=> 3-Sulfopyruvate. L-Cysteate + 2-Oxoglutarate <=> 3-Sulfopyruvate + L-Glutamate (R02433, EC 2.6.1.1). Catalysed by aspartate aminotransferase: D1F64_21180.
- Pyruvate <=> D-Alanine. D-Alanine + 2-Oxoglutarate <=> Pyruvate + D-Glutamate (R01148, EC 2.6.1.21). Catalysed by D-alanine transaminase: D1F64_12835.
- Pyruvate <=> D-Alanine. D-Amino acid + Pyruvate <=> 2-Oxo acid + D-Alanine (R01344, EC 2.6.1.21). Catalysed by D-alanine transaminase: D1F64_12835.
- Pyruvate <=> Mercaptopyruvate. Mercaptopyruvate + Thioredoxin <=> Hydrogen sulfide + Pyruvate + Thioredoxin disulfide (R03105, EC 2.8.1.2). Catalysed by thiosulfate/3-mercaptopyruvate sulfurtransferase: D1F64_08615, D1F64_13850.
- 3-Sulfinylpyruvate <=> 3-Sulfino-L-alanine. 3-Sulfino-L-alanine + 2-Oxoglutarate <=> 3-Sulfinylpyruvate + L-Glutamate (R02619, EC 2.6.1.1). Catalysed by aspartate aminotransferase: D1F64_21180.
- L-Cysteine + [Enzyme]-cysteine <=> [Enzyme]-S-sulfanylcysteine. [Enzyme]-cysteine + L-Cysteine <=> [Enzyme]-S-sulfanylcysteine + L-Alanine (R07460, EC 2.8.1.7). Catalysed by cysteine desulfurase: D1F64_11155.
- Mercaptopyruvate <=> L-Cysteine. L-Cysteine + 2-Oxoglutarate <=> Mercaptopyruvate + Glutamate (R00896, EC 2.6.1.1). Catalysed by aspartate aminotransferase: D1F64_21180.
- Phosphoenolpyruvate <=> Pyruvate. Nucleoside triphosphate + Pyruvate <=> NDP + Phosphoenolpyruvate (R02320, EC 2.7.1.40). Catalysed by pyruvate kinase: pyk.
- Oxaloacetate <=> L-Aspartate. L-Aspartate + H2O + Oxygen <=> Oxaloacetate + Ammonia + Hydrogen peroxide (R00357, EC 1.4.3.16). Catalysed by L-aspartate oxidase: D1F64_05140.
- Glyoxylate <=> Glycolate. Glycolate + NAD+ <=> Glyoxylate + NADH + H+ (R00717, EC 1.1.1.26). Catalysed by glyoxylate reductase: D1F64_00530.
- 2-Oxoglutarate <=> Succinyl-CoA. 2-Oxoglutarate + CoA + NAD+ <=> Succinyl-CoA + CO2 + NADH + H+ (R08549, EC 1.2.1.105). Catalysed by 2-oxoglutarate dehydrogenase E1 component: D1F64_01885; dihydrolipoyl dehydrogenase: D1F64_01900; 2-oxoglutarate dehydrogenase E2 component (dihydrolipoamide succinyltransferase): D1F64_01890.
- D-Glutamate <=> D-Glutamine. D-Glutamine + H2O <=> D-Glutamate + Ammonia (R01579, EC 3.5.1.2). Catalysed by glutaminase: D1F64_19150; phosphoribosylformylglycinamidine synthase subunit PurQ / glutaminase: purQ.
- Long-chain acyl-[acyl-carrier protein] <=> 5'-Methylthioadenosine. Acyl-[acyl-carrier protein] + S-Adenosyl-L-methionine <=> Acyl-carrier protein + 5'-Methylthioadenosine + N-Acyl-L-homoserine lactone (R08940, EC 2.3.1.184). Catalysed by acyl homoserine lactone synthase: D1F64_17050.
- Succinate semialdehyde <=> 2,4-Dihydroxyhept-2-enedioate. Succinate semialdehyde + Pyruvate <=> 2,4-Dihydroxyhept-2-enedioate (R01647, EC 4.1.2.52). Catalysed by 4-hydroxy-2-oxoheptanedioate aldolase: D1F64_12860, D1F64_15440.
- 4-Hydroxybutanoic acid <=> Succinate semialdehyde. 4-Hydroxybutanoic acid + NAD+ <=> Succinate semialdehyde + NADH + H+ (R01644, EC 1.1.1.61). Catalysed by 4-hydroxybutyrate dehydrogenase: D1F64_18695.
- 2-Methylpropanoyl-CoA <=> 2-Methylprop-2-enoyl-CoA. 2-Methylpropanoyl-CoA + Acceptor <=> 2-Methylprop-2-enoyl-CoA + Reduced acceptor (R02661, EC 1.3.8.7). Catalysed by acyl-CoA dehydrogenase: D1F64_01355, D1F64_06850.
- 2-Methylprop-2-enoyl-CoA <=> (S)-3-Hydroxyisobutyryl-CoA. 2-Methylprop-2-enoyl-CoA + H2O <=> (S)-3-Hydroxyisobutyryl-CoA (R04224, EC 4.2.1.17). Catalysed by enoyl-CoA hydratase: D1F64_01525; 3-hydroxyacyl-CoA dehydrogenase / enoyl-CoA hydratase / 3-hydroxybutyryl-CoA epimerase: D1F64_05870.
- (S)-3-Hydroxyisobutyrate <=> (S)-Methylmalonate semialdehyde. (S)-3-Hydroxyisobutyrate + NAD+ <=> (S)-Methylmalonate semialdehyde + NADH + H+ (R05066, EC 1.1.1.31). Catalysed by 3-hydroxyisobutyrate dehydrogenase: mmsB (D1F64_09535), D1F64_10220.
- (S)-Methylmalonate semialdehyde <=> Propanoyl-CoA. (S)-Methylmalonate semialdehyde + CoA + NAD+ <=> Propanoyl-CoA + CO2 + NADH + H+ (R00935, EC 1.2.1.27). Catalysed by malonate-semialdehyde dehydrogenase (acetylating) / methylmalonate-semialdehyde dehydrogenase: mmsA.
- (S)-Methylmalonate semialdehyde <=> L-3-Aminoisobutanoate. L-Alanine + (S)-Methylmalonate semialdehyde <=> Pyruvate + L-3-Aminoisobutanoate (R04187, EC 2.6.1.18). Catalysed by beta-alanine--pyruvate transaminase: D1F64_19115.
- Phenylpyruvate <=> 2-Hydroxyphenylacetate. Phenylpyruvate + Oxygen <=> 2-Hydroxyphenylacetate + CO2 (R01372, EC 1.13.11.27). Catalysed by 4-hydroxyphenylpyruvate dioxygenase: hppD.
- D-Phenylalanine <=> Phenylpyruvate. D-Phenylalanine + 2-Oxoglutarate <=> Phenylpyruvate + D-Glutamate (R01582, EC 2.6.1.21). Catalysed by D-alanine transaminase: D1F64_12835.
- 2-Phenylacetamide <=> Phenylacetic acid. 2-Phenylacetamide + H2O <=> Phenylacetic acid + Ammonia (R02540, EC 3.5.1.4). Catalysed by amidase: D1F64_08545, D1F64_17770, D1F64_21950.
- Benzene-1,2,4-triol <=> 2-Maleylacetate. Benzene-1,2,4-triol + Oxygen <=> 2-Maleylacetate (R03891, EC 1.13.11.37). Catalysed by hydroxyquinol 1,2-dioxygenase: D1F64_20715.
- Benzene-1,2,4-triol <=> 3-Hydroxy-cis,cis-muconate. Benzene-1,2,4-triol + Oxygen <=> 3-Hydroxy-cis,cis-muconate (R04061, EC 1.13.11.37). Catalysed by hydroxyquinol 1,2-dioxygenase: D1F64_20715.
- 3-Fumarylpyruvate <=> Fumarate + Pyruvate. 3-Fumarylpyruvate + H2O <=> Fumarate + Pyruvate (R01085, EC 3.7.1.20). Catalysed by fumarylpyruvate hydrolase: D1F64_18980.
- L-Phenylalanine <=> 2-Phenylacetamide. L-Phenylalanine + Oxygen <=> 2-Phenylacetamide + CO2 (R00698, EC 1.11.1.21). Catalysed by catalase-peroxidase: katG (D1F64_16800).
- L-Phenylalanine <=> Phenethylamine. L-Phenylalanine <=> Phenethylamine + CO2 (R00699, EC 4.1.1.28). Catalysed by aromatic-L-amino-acid/L-tryptophan decarboxylase: D1F64_10340.
- L-Phenylalanine <=> L-Tyrosine. Tetrahydrobiopterin + L-Phenylalanine + Oxygen <=> Dihydrobiopterin + L-Tyrosine + H2O (R01795, EC 1.14.16.1). Catalysed by phenylalanine-4-hydroxylase: phhA (D1F64_18590).
- L-Tyrosine + 3,4-Dihydroxy-L-phenylalanine <=> Dopaquinone. 3,4-Dihydroxy-L-phenylalanine + L-Tyrosine + Oxygen <=> Dopaquinone + 3,4-Dihydroxy-L-phenylalanine + H2O (R02078, EC 1.14.18.1). Catalysed by tyrosinase: D1F64_02265, D1F64_12490.
- 4-Hydroxy-3-methoxy-benzaldehyde <=> Vanillate. 4-Hydroxy-3-methoxy-benzaldehyde + NAD+ + H2O <=> Vanillate + NADH + H+ (R05699, EC 1.2.1.67). Catalysed by vanillin dehydrogenase: D1F64_16070.
- Ferulate <=> Feruloyl-CoA. Ferulate + CoA + ATP <=> Feruloyl-CoA + Products of ATP breakdown (R05744, EC 6.2.1.34). Catalysed by trans-feruloyl-CoA synthase: D1F64_22340.
- 4-Coumaryl alcohol <=> p-Hydroxyphenyl lignin (R04007, EC 1.11.1.21). Catalysed by catalase-peroxidase: katG.
- Coniferyl alcohol <=> Guaiacyl lignin (R02596, EC 1.11.1.21). Catalysed by catalase-peroxidase: katG.
- Sinapyl alcohol <=> Syringyl lignin (R03919, EC 1.11.1.21). Catalysed by catalase-peroxidase: katG.
- Itaconate <=> Itaconyl-CoA. ATP + Itaconate + CoA <=> ADP + Orthophosphate + Itaconyl-CoA (R02404, EC 6.2.1.5). Catalysed by succinyl-CoA synthetase alpha subunit: D1F64_01880, D1F64_14530; succinyl-CoA synthetase beta subunit: D1F64_01875, D1F64_14525.
- Glycerone phosphate <=> Methylglyoxal. Glycerone phosphate <=> Methylglyoxal + Orthophosphate (R01016, EC 4.2.3.3). Catalysed by methylglyoxal synthase: D1F64_03005.
- GTP <=> GMP. GTP + H2O <=> GMP + Diphosphate (R00426, EC 3.6.1.9). Catalysed by nucleoside triphosphate diphosphatase: D1F64_12075.
- Guanosine 3'-diphosphate 5'-triphosphate <=> Guanosine 3',5'-bis(diphosphate). Guanosine 3'-diphosphate 5'-triphosphate + H2O <=> Guanosine 3',5'-bis(diphosphate) + Orthophosphate (R03409, EC 3.6.1.11, 3.6.1.40). Catalysed by exopolyphosphatase / guanosine-5'-triphosphate,3'-diphosphate pyrophosphatase: D1F64_11840.
- GDP <=> GTP. GTP + Pyruvate <=> GDP + Phosphoenolpyruvate (R00430, EC 2.7.1.40). Catalysed by pyruvate kinase: pyk.
- GTP <=> 3',5'-Cyclic GMP. GTP <=> 3',5'-Cyclic GMP + Diphosphate (R00434, EC 4.6.1.1). Catalysed by adenylate cyclase: D1F64_07905, D1F64_08010, D1F64_16125, D1F64_16150, D1F64_20435, D1F64_20480, D1F64_21070, D1F64_21685.
- Guanine <=> GMP. GMP + Diphosphate <=> Guanine + 5-Phospho-alpha-D-ribose 1-diphosphate (R01229, EC 2.4.2.22, 2.4.2.8). Catalysed by hypoxanthine phosphoribosyltransferase: hpt (D1F64_00105); xanthine phosphoribosyltransferase: D1F64_15145.
- Xanthine <=> Xanthosine 5'-phosphate. Xanthosine 5'-phosphate + Diphosphate <=> Xanthine + 5-Phospho-alpha-D-ribose 1-diphosphate (R02142, EC 2.4.2.22, 2.4.2.8). Catalysed by hypoxanthine phosphoribosyltransferase: hpt; xanthine phosphoribosyltransferase: D1F64_15145.
- Xanthosine 5'-phosphate <=> Xanthosine. Xanthosine 5'-phosphate + H2O <=> Xanthosine + Orthophosphate (R02719, EC 3.1.3.5). Catalysed by 5'/3'-nucleotidase: surE; 5'-nucleotidase / UDP-sugar diphosphatase: D1F64_21545.
- Xanthosine <=> Xanthine. Xanthosine + Orthophosphate <=> Xanthine + alpha-D-Ribose 1-phosphate (R02297, EC 2.4.2.1). Catalysed by purine-nucleoside phosphorylase: D1F64_03055.
- dGTP <=> dGMP. dGTP + H2O <=> dGMP + Diphosphate (R01855, EC 3.6.1.-). Catalysed by XTP/dITP diphosphohydrolase: rdgB (D1F64_00610).
- Deoxyguanosine <=> dGMP. dGMP + H2O <=> Deoxyguanosine + Orthophosphate (R01968, EC 3.1.3.5, 3.1.3.89). Catalysed by 5'/3'-nucleotidase: surE; 5'-nucleotidase: D1F64_05200; 5'-nucleotidase / UDP-sugar diphosphatase: D1F64_21545.
- Deoxyguanosine <=> Guanine. Deoxyguanosine + Orthophosphate <=> Guanine + 2-Deoxy-D-ribose 1-phosphate (R01969, EC 2.4.2.1). Catalysed by purine-nucleoside phosphorylase: D1F64_03055.
- Folinic acid <=> 5,10-Methenyltetrahydrofolate. ATP + Folinic acid + H+ <=> ADP + Orthophosphate + 5,10-Methenyltetrahydrofolate (R02301, EC 6.3.3.2). Catalysed by 5-formyltetrahydrofolate cyclo-ligase: D1F64_06555, D1F64_19610.
- Tetrahydrofolate <=> 10-Formyltetrahydrofolate. L-Methionyl-tRNA + 10-Formyltetrahydrofolate <=> Tetrahydrofolate + N-Formylmethionyl-tRNA (R03940, EC 2.1.2.9). Catalysed by methionyl-tRNA formyltransferase: D1F64_02420, D1F64_14490.
- Tetrahydrofolate <=> 5,10-Methenyltetrahydrofolate. 5'-Phosphoribosylglycinamide + 5,10-Methenyltetrahydrofolate + H2O <=> 5'-Phosphoribosyl-N-formylglycinamide + Tetrahydrofolate (R04326, EC 2.1.2.2). Catalysed by phosphoribosylglycinamide formyltransferase 1: D1F64_11810.
- L-Methionine <=> Methanethiol. O-Acetyl-L-homoserine + Methanethiol <=> L-Methionine + Acetate (R00651, EC 2.5.1.49). Catalysed by O-acetylhomoserine (thiol)-lyase: D1F64_18565.
- Thiosulfate <=> Sulfite. Thiosulfate + Cyanide ion <=> Sulfite + Thiocyanate (R01931, EC 2.8.1.1). Catalysed by thiosulfate/3-mercaptopyruvate sulfurtransferase: D1F64_08615, D1F64_13850.
- Adenosine <=> Adenine. Adenosine + Orthophosphate <=> Adenine + alpha-D-Ribose 1-phosphate (R01561, EC 2.4.2.1). Catalysed by purine-nucleoside phosphorylase: D1F64_03055; purine-nucleoside/S-methyl-5'-thioadenosine phosphorylase / adenosine deaminase: pgeF.
- AMP <=> Adenine. AMP + Diphosphate <=> Adenine + 5-Phospho-alpha-D-ribose 1-diphosphate (R00190, EC 2.4.2.7). Catalysed by adenine phosphoribosyltransferase: D1F64_17395.
- ATP <=> AMP. ATP + H2O <=> AMP + Diphosphate (R00087, EC 3.6.1.9). Catalysed by nucleoside triphosphate diphosphatase: D1F64_12075.
- ATP <=> 3',5'-Cyclic AMP. ATP <=> 3',5'-Cyclic AMP + Diphosphate (R00089, EC 4.6.1.1). Catalysed by adenylate cyclase: D1F64_07905, D1F64_08010, D1F64_16125, D1F64_16150, D1F64_20435, D1F64_20480, D1F64_21070, D1F64_21685.
- dATP <=> dADP. dATP + Pyruvate <=> dADP + Phosphoenolpyruvate (R01138, EC 2.7.1.40). Catalysed by pyruvate kinase: pyk.
- dADP <=> dAMP. ATP + dAMP <=> ADP + dADP (R01547, EC 2.7.4.3). Catalysed by adenylate kinase: D1F64_14660.
- dAMP <=> Deoxyadenosine. dAMP + H2O <=> Deoxyadenosine + Orthophosphate (R02088, EC 3.1.3.5, 3.1.3.89). Catalysed by 5'/3'-nucleotidase: surE; 5'-nucleotidase: D1F64_05200; 5'-nucleotidase / UDP-sugar diphosphatase: D1F64_21545.
- Deoxyadenosine <=> Adenine. Deoxyadenosine + Orthophosphate <=> Adenine + 2-Deoxy-D-ribose 1-phosphate (R02557, EC 2.4.2.1). Catalysed by purine-nucleoside phosphorylase: D1F64_03055.
- Methanethiol <=> Dimethyl sulfide. S-Adenosyl-L-methionine + Methanethiol <=> S-Adenosyl-L-homocysteine + Dimethyl sulfide (R11546, EC 2.1.1.334). Catalysed by methanethiol S-methyltransferase: D1F64_03695.
- Cob(I)yrinate a,c diamide <=> Adenosyl cobyrinate a,c diamide. Cob(I)yrinate a,c diamide + ATP <=> Adenosyl cobyrinate a,c diamide + Triphosphate (R05220, EC 2.5.1.17). Catalysed by cob(I)alamin adenosyltransferase: D1F64_00035; cob(I)alamin adenosyltransferase: cobO.
- 1-(5'-Phosphoribosyl)-5-amino-4-imidazolecarboxamide <=> 5-Amino-4-imidazolecarboxyamide. 1-(5'-Phosphoribosyl)-5-amino-4-imidazolecarboxamide + Diphosphate <=> 5-Amino-4-imidazolecarboxyamide + 5-Phospho-alpha-D-ribose 1-diphosphate (R04378, EC 2.4.2.7). Catalysed by adenine phosphoribosyltransferase: D1F64_17395.
- Hypoxanthine <=> Adenine. Adenine + H2O <=> Hypoxanthine + Ammonia (R01244, EC 3.5.4.2). Catalysed by adenine deaminase: ade (D1F64_03935).
- Hypoxanthine <=> Deoxyinosine. Deoxyinosine + Orthophosphate <=> Hypoxanthine + 2-Deoxy-D-ribose 1-phosphate (R02748, EC 2.4.2.1). Catalysed by purine-nucleoside phosphorylase: D1F64_03055.
- IMP <=> Hypoxanthine. IMP + Diphosphate <=> Hypoxanthine + 5-Phospho-alpha-D-ribose 1-diphosphate (R01132, EC 2.4.2.8). Catalysed by hypoxanthine phosphoribosyltransferase: hpt.
- Dimethylallyl diphosphate <=> tRNA containing 6-isopentenyladenosine. Dimethylallyl diphosphate + tRNA adenine <=> Diphosphate + tRNA containing 6-isopentenyladenosine (R01122, EC 2.5.1.75). Catalysed by tRNA dimethylallyltransferase: miaA (D1F64_16300).
- 3-Methyl-2-oxobutanoic acid <=> [Dihydrolipoyllysine-residue (2-methylpropanoyl)transferase] S-(2-methylpropanoyl)dihydrolipoyllysine. 3-Methyl-2-oxobutanoic acid + Enzyme N6-(lipoyl)lysine <=> [Dihydrolipoyllysine-residue (2-methylpropanoyl)transferase] S-(2-methylpropanoyl)dihydrolipoyllysine + CO2 (R01701, EC 1.2.4.4). Catalysed by 2-oxoisovalerate dehydrogenase E1 component: pdhA.
- 2-Oxobutanoate <=> 2-(alpha-Hydroxypropyl)thiamine diphosphate. 2-Oxobutanoate + Thiamin diphosphate <=> 2-(alpha-Hydroxypropyl)thiamine diphosphate + CO2 (R10996, EC 1.2.4.4). Catalysed by 2-oxoisovalerate dehydrogenase E1 component: pdhA.

The pathway described above: Metabolic pathways - Breoghania sp. L-A4
KEGG pathway brn01100
